Lipids in an organism or community that the file does not name
Subsystem of NT5004 (franciscozorrilla/melanie_screen_GEMs), a genome-scale metabolic model of an organism or community that the file does not name. It holds 3 reactions and 6 genes.
The model file names no subsystems; reactions are grouped by the subsystem or pathway that their identifiers have in BiGG, VMH, KEGG or MetaCyc, so a group may be only a fragment of its pathway.

1. Acyl CoA dehydrogenase  decanoyl CoA (ACOAD4_1), EC 1.1.1, 1.3.99.3
   NAD+ + Decanoyl CoA <=> Trans-Dec-2-enoyl-CoA + H+ + NADH  (cytosol)
   Genes: NZ_CP040530_1_4549

2. Acyl CoA dehydrogenase  dodecanoyl CoA (ACOAD5_1)
   NAD+ + Dodecanoyl CoA n C120CoA <=> H+ + NADH + Trans Dodec 2 enoyl CoA  (cytosol)
   Genes: NZ_CP040530_1_4549

3. B-ketoacyl synthetase (n-C14:0) (KAS2), EC 2.3.1.41
   Acetyl-CoA + 17 H+ + 6 Malonyl-CoA + 12 NADPH => 6 CO2 + 7 CoA + 5 H2O + 12 NADP+ + Tetradecanoate (n-C14:0)  (cytosol)
   Genes: (NZ_CP040530_1_1242 and NZ_CP040530_1_2832) or (NZ_CP040530_1_1242 and NZ_CP040530_1_1666 and NZ_CP040530_1_3508) or (NZ_CP040530_1_1242 and NZ_CP040530_1_1666 and NZ_CP040530_1_1730 and NZ_CP040530_1_3508)

Genes: NZ_CP040530_1_4549, NZ_CP040530_1_1242, NZ_CP040530_1_2832, NZ_CP040530_1_1666, NZ_CP040530_1_3508, NZ_CP040530_1_1730